AGORA2 Staphylococcus aureus M0536: Drug metabolism
Organism: Staphylococcus aureus M0536
7 reactions and 4 genes.

- 5-Aminosalicylic Acid (Mesalamine) [extracellular space] + Acetyl-CoA [cytosol] → N-Acetyl-5-Aminosalicylic Acid [extracellular space] + Coenzyme A [cytosol]. 5-aminosalicylic acid acetylation, encoded by 1158684.3.2610_49.peg.
- O2 [extracellular space] + R788 (Fostamatinib) [extracellular space] → Carbon dioxide [extracellular space] + proton [cytosol] + hydrogenphosphate [cytosol] + R406 [extracellular space]. Glycerone Phosphate Phosphohydrolase (Fostamatinib), encoded by 1158684.3.2540.peg.
- Chloramphenicol + proton + Nicotinamide adenine dinucleotide phosphate - reduced ⇌ Water + Nicotinamide adenine dinucleotide phosphate + Nitrosochloramphenicol in the cytosol. Chloramphenicol Microbiota nitroreduction, encoded by 1158684.3.2436.peg.
- Clonazepam + 3 proton + 3 Nicotinamide adenine dinucleotide phosphate - reduced ⇌ 7-Aminoclonazepam + 2 Water + 3 Nicotinamide adenine dinucleotide phosphate in the cytosol. Clonazepam Microbiota nitroreduction, encoded by 1158684.3.2436.peg.
- Gemcitabine + Water + proton → 2,2-Difluorodeoxyuridine + Ammonium in the cytosol. Cytidine Deaminase (Gemcitabine), encoded by 1158684.3.1515.peg.
- Acetyl-CoA [cytosol] + Isoniazid [extracellular space] ⇌ N-Acetylisoniazid [extracellular space] + Coenzyme A [cytosol]. 5-aminosalicylic acid acetylation, encoded by 1158684.3.2610_49.peg.
- 3 proton + 3 Nicotinamide adenine dinucleotide phosphate - reduced + Nitrazepam, Benzalin, Neozepam ⇌ 7-Amino Nitrozepam + 2 Water + 3 Nicotinamide adenine dinucleotide phosphate in the cytosol. Nitrazepam Microbiota nitroreduction, encoded by 1158684.3.2436.peg.

Genes: 1158684.3.2610_49.peg, 1158684.3.2540.peg, 1158684.3.2436.peg, 1158684.3.1515.peg